Path2Models BMID000000141989: Glycolysis / Gluconeogenesis
Organism: Methanosarcina acetivorans (strain ATCC 35395 / DSM 2834 / JCM 12185 / C2A)
41 reactions and 76 genes.
The model assigns no subsystems; reactions are grouped by the KEGG pathway of their KEGG reaction, so a group may be only a fragment of its pathway. Arrows are two-way because the pipeline did not curate directions.

1. D-fructose-1,6-bisphosphate D-glyceraldehyde-3-phosphate-lyase (glycerone-phosphate-forming), EC 4.1.2.13
   D-fructofuranose 1,6-bisphosphate(4-) <=> D-glyceraldehyde 3-phosphate + glycerone phosphate  (intracellular)
   Genes: MA_RS02300 [MA0439] or MA_RS13900 [MA2666] or MA_RS20300 [MA3889] or MA_RS23960 [MA4591] or MetaCyc_GI2O_2691_MONOMER or MetaCyc_GI2O_3937_MONOMER or MetaCyc_GI2O_443_MONOMER or MetaCyc_GI2O_4651_MONOMER

2. D-glyceraldehyde-3-phosphate aldose-ketose-isomerase, EC 5.3.1.1
   glycerone phosphate <=> D-glyceraldehyde 3-phosphate  (intracellular)
   Genes: tpiA [MA4607] or MetaCyc_GI2O_4667_MONOMER

3. D-glyceraldehyde-3-phosphate:NAD+ oxidoreductase (phosphorylating), EC 1.2.1.12, 1.2.1.13, 1.2.1.59
   H(+) + NADH(2-) + 3-phosphonato-D-glyceroyl phosphate(4-) <=> D-glyceraldehyde 3-phosphate + NAD(+) + phosphate  (intracellular)
   Genes: MA_RS05325 [MA1018] or MA_RS17460 [MA3345]

4. D-glyceraldehyde-3-phosphate:NADP+ oxidoreductase (phosphorylating), EC 1.2.1.13, 1.2.1.59
   H(+) + 3-phosphonato-D-glyceroyl phosphate(4-) + NADPH <=> NADP(+) + D-glyceraldehyde 3-phosphate + phosphate  (intracellular)
   Genes: MA_RS05325 [MA1018] or MA_RS17460 [MA3345] or MetaCyc_GI2O_1029_MONOMER or MetaCyc_GI2O_3387_MONOMER

5. D-glyceraldehyde-3-phosphate:ferredoxin oxidoreductase, EC 1.2.7.5, 1.2.7.6
   2 H(+) + 3-phospho-D-glycerate + 2 reduced ferredoxin <=> 2 oxidized ferredoxin + H2O + D-glyceraldehyde 3-phosphate  (intracellular)
   Genes: MA_RS08900 [MA1714] or MA_RS15525 [MA2962] or MA_RS20810 [MA3989]

6. D-glyceraldehyde 3-phosphate:NADP+ oxidoreductase, EC 1.2.1.9
   H2O + NADP(+) + D-glyceraldehyde 3-phosphate <=> 2 H(+) + 3-phospho-D-glycerate + NADPH  (intracellular)
   Genes: MA_RS08900 [MA1714] or MA_RS15525 [MA2962] or MA_RS20810 [MA3989]

7. 2-Phospho-D-glycerate 2,3-phosphomutase, EC 5.4.2.1, 5.4.2.4
   3-phospho-D-glycerate <=> 2-phospho-D-glycerate  (intracellular)
   Genes: MA_RS00695 [MA0132] or MA_RS12455 [MA2400] or gpmI [MA2671] or MA_RS15755 [MA3008] or gpmI [MA4007] or MetaCyc_GI2O_2422_MONOMER or MetaCyc_GI2O_3041_MONOMER or MetaCyc_GI2O_133_MONOMER or MetaCyc_GI2O_2696_MONOMER or MetaCyc_GI2O_4057_MONOMER

8. 2-phospho-D-glycerate hydro-lyase (phosphoenolpyruvate-forming), EC 4.2.1.11
   H2O + phosphoenolpyruvate <=> 2-phospho-D-glycerate  (intracellular)
   Genes: eno [MA1672] or MetaCyc_GI2O_1689_MONOMER

9. ATP:3-phospho-D-glycerate 1-phosphotransferase, EC 2.7.2.3
   3-phosphonato-D-glyceroyl phosphate(4-) + ADP <=> 3-phospho-D-glycerate + ATP  (intracellular)
   Genes: MA_RS13920 [MA2669] or MA_RS18740 [MA3592] or MetaCyc_GI2O_2694_MONOMER or MetaCyc_GI2O_3635_MONOMER

10. pyruvate:ferredoxin 2-oxidoreductase (CoA-acetylating), EC 1.2.7.-, 1.2.7.1
   H(+) + CO(2) + reduced ferredoxin + acetyl-CoA(4-) <=> CoA + oxidized ferredoxin + pyruvate  (intracellular)
   Genes: porB [MA0031] or porA [MA0032] or porD [MA0033] or MA_RS00175 [MA0034] or MA_RS12490 [MA2407] or MA_RS08565 [MA1652] or MetaCyc_GI2O_31_MONOMER or MetaCyc_GI2O_32_MONOMER or MetaCyc_GI2O_33_MONOMER or MetaCyc_GI2O_2429_MONOMER or MetaCyc_GI2O_34_MONOMER

11. ATP:pyruvate 2-O-phosphotransferase, EC 2.7.1.40
   pyruvate + ATP <=> H(+) + ADP + phosphoenolpyruvate  (intracellular)
   Genes: pyk [MA3890] or ndk [MA1524] or MA_RS12785 [MA2458] or ppsA [MA2667] or ppsA [MA3408] or MetaCyc_GI2O_3938_MONOMER

12. ATP:oxaloacetate carboxy-lyase (transphosphorylating;phosphoenolpyruvate-forming), EC 4.1.1.49
   CO(2) + ADP + phosphoenolpyruvate <=> ATP + oxaloacetate  (intracellular)
   Genes: ppcA [MA2690] or MetaCyc_GI2O_2718_MONOMER

13. GTP:oxaloacetate carboxy-lyase (adding GTP;phosphoenolpyruvate-forming), EC 4.1.1.32
   H(+) + oxaloacetate + GTP <=> CO(2) + GDP(2-) + phosphoenolpyruvate  (intracellular)
   Genes: ppcA [MA2690] or MetaCyc_GI2O_2718_MONOMER

14. pyruvate:thiamin diphosphate acetaldehydetransferase (decarboxylating), EC 1.2.4.1, 2.2.1.6, 4.1.1.1
   H(+) + H(+) + pyruvate + Thiamine diphosphate <=> CO(2) + 2-Hydroxyethyl-ThPP  (intracellular)
   Genes: MA_RS07040 [MA1354] or MA_RS10205 [MA1958] or ilvN [MA3791] or MA_RS19755 [MA3792] or MA_RS08565 [MA1652] or porB [MA0031] or porA [MA0032] or porD [MA0033] or MA_RS00175 [MA0034] or MA_RS12490 [MA2407]

15. R03270, EC 1.2.4.1
   H(+) + [Dihydrolipoyllysine-residue acetyltransferase] S-acetyldihydrolipoyllysine + Thiamine diphosphate <=> 2-Hydroxyethyl-ThPP + Enzyme N6-(lipoyl)lysine  (intracellular)
   Genes: MA_RS08565 [MA1652] or porB [MA0031] or porA [MA0032] or porD [MA0033] or MA_RS00175 [MA0034] or MA_RS12490 [MA2407]

16. enzyme N6-(dihydrolipoyl)lysine:NAD+ oxidoreductase, EC 1.8.1.4
   H(+) + NADH(2-) + Enzyme N6-(lipoyl)lysine <=> dihydrolipoylprotein + NAD(+)  (intracellular)
   Genes: MA_RS08565 [MA1652] or MA_RS16080 [MA3075] or MA_RS16085 [MA3076] or porB [MA0031] or porA [MA0032] or porD [MA0033] or MA_RS00175 [MA0034] or MA_RS12490 [MA2407]

17. acetyl-CoA:enzyme N6-(dihydrolipoyl)lysine S-acetyltransferase, EC 2.3.1.12
   dihydrolipoylprotein + acetyl-CoA(4-) <=> CoA + [Dihydrolipoyllysine-residue acetyltransferase] S-acetyldihydrolipoyllysine  (intracellular)
   Genes: MA_RS08565 [MA1652] or porB [MA0031] or porA [MA0032] or porD [MA0033] or MA_RS00175 [MA0034] or MA_RS12490 [MA2407]

18. Acetaldehyde:NAD+ oxidoreductase, EC 1.17.1.4, 1.2.1.18, 1.2.1.19, 1.2.1.21, 1.2.1.22, 1.2.1.24, 1.2.1.28, 1.2.1.3, 1.2.1.31, 1.2.1.32, 1.2.1.36, 1.2.1.39, 1.2.1.41, 1.2.1.46, 1.2.1.47, 1.2.1.48, 1.2.1.5, 1.2.1.69, 1.2.1.8, 1.5.1.12
   H2O + acetaldehyde + NAD(+) <=> 2 H(+) + NADH(2-) + acetate  (intracellular)
   Genes: MA_RS15015 [MA2860] or MetaCyc_GI2O_715_MONOMER or MetaCyc_GI2O_1368_MONOMER or MetaCyc_GI2O_2896_MONOMER or MetaCyc_GI2O_4129_MONOMER

19. Acetate:CoA ligase (AMP-forming), EC 6.2.1.1
   diphosphate(3-) + AMP + acetyl-CoA(4-) <=> CoA + acetate + ATP  (intracellular)
   Genes: MA_RS15265 [MA2912] or MetaCyc_GI2O_3204_MONOMER or MetaCyc_GI2O_3645_MONOMER

20. Acetaldehyde:NADP+ oxidoreductase, EC 1.2.1.3, 1.2.1.4, 1.2.1.5
   H2O + NADP(+) + acetaldehyde <=> 2 H(+) + acetate + NADPH  (intracellular)
   Genes: MA_RS15015 [MA2860]

21. Acetate:CoA ligase (ADP-forming), EC 6.2.1.13
   CoA + acetate + ATP <=> acetyl-CoA(4-) + ADP + phosphate  (intracellular)
   Genes: MA_RS15265 [MA2912] or MetaCyc_GI2O_3204_MONOMER

22. ethanol:NAD+ oxidoreductase, EC 1.1.1.1, 1.1.1.6, 1.1.1.71, 1.1.1.78
   H(+) + NADH(2-) + acetaldehyde <=> ethanol + NAD(+)  (intracellular)
   Genes: MA_RS13700 [MA2630] or MA_RS02120 [MA0403]

23. Ethanol:NADP+ oxidoreductase, EC 1.1.1.1, 1.1.1.184, 1.1.1.191, 1.1.1.2, 1.1.1.21, 1.1.1.215, 1.1.1.263, 1.1.1.265, 1.1.1.283, 1.1.1.71, 1.1.1.72, 1.1.1.79, 1.1.1.91
   H(+) + NADPH + acetaldehyde <=> ethanol + NADP(+)  (intracellular)
   Genes: MA_RS02120 [MA0403] or MA_RS13700 [MA2630]

24. ethanol:cytochrome c oxidoreductase, EC 1.1.2.8
   2 H(+) + 2 ferrocytochrome c + acetaldehyde <=> 2 ferricytochrome c + ethanol  (intracellular)
   Genes: MA_RS02120 [MA0403] or MA_RS13700 [MA2630]

25. ethanol:cytochrome c oxidoreductase, EC 1.1.2.7
   2 H(+) + 2 a reduced cytochrome cL + acetaldehyde <=> ethanol + 2 Cytochrome cL  (intracellular)
   Genes: MA_RS02120 [MA0403] or MA_RS13700 [MA2630]

26. ITP:oxaloacetate carboxy-lyase (adding ITP; phosphoenolpyruvate-forming), EC 4.1.1.32, 4.1.1.49
   H(+) + CO(2) + phosphoenolpyruvate + IDP <=> ITP(3-) + oxaloacetate  (intracellular)
   Genes: ppcA [MA2690]

27. D-Fructose-1,6-bisphosphate 1-phosphohydrolase, EC 3.1.3.11
   H2O + D-fructofuranose 1,6-bisphosphate(4-) <=> beta-D-fructofuranose 6-phosphate(2-) + phosphate  (intracellular)
   Genes: glpX [MA1152] or MA_RS18600 [MA3562] or pfkC [MA3563] or MetaCyc_GI2O_3386_MONOMER or MetaCyc_GI2O_1164_MONOMER

28. alpha-D-Glucose 6-phosphate ketol-isomerase, EC 5.3.1.9
   beta-D-fructofuranose 6-phosphate(2-) <=> alpha-D-glucose 6-phosphate(2-)  (intracellular)
   Genes: MA_RS04275 [MA0821]

29. alpha-D-Glucose 1-phosphate 1,6-phosphomutase, EC 5.4.2.10, 5.4.2.2, 5.4.2.5, 5.4.2.6, 5.4.2.8
   alpha-D-glucose 6-phosphate(2-) <=> alpha-D-glucose 1-phosphate(2-)  (intracellular)
   Genes: glmM [MA0241] or glmM [MA2665] or MetaCyc_GI2O_244_MONOMER

30. alpha-D-Glucose 6-phosphate ketol-isomerase, EC 5.1.3.15, 5.3.1.9
   alpha-D-glucose 6-phosphate(2-) <=> beta-D-glucose 6-phosphate(2-)  (intracellular)
   Genes: MA_RS04275 [MA0821]

31. D-glucose-6-phosphate aldose-ketose-isomerase, EC 5.3.1.9
   beta-D-fructofuranose 6-phosphate(2-) <=> beta-D-glucose 6-phosphate(2-)  (intracellular)
   Genes: MA_RS04275 [MA0821]

32. ADP:D-glucose 6-phosphotransferase, EC 2.7.1.147
   H(+) + AMP + beta-D-glucose 6-phosphate(2-) <=> beta-D-glucose + ADP  (intracellular)
   Genes: MA_RS18600 [MA3562] or pfkC [MA3563] or MetaCyc_GI2O_3606_MONOMER

33. ATP:beta-D-glucose 6-phosphotransferase, EC 2.7.1.1, 2.7.1.2
   H(+) + beta-D-glucose 6-phosphate(2-) + ADP <=> beta-D-glucose + ATP  (intracellular)
   Genes: MA_RS18600 [MA3562] or pfkC [MA3563]

34. Polyphosphate:D-glucose 6-phosphotransferase, EC 2.7.1.63
   beta-D-glucose + an oligophosphate <=> an oligophosphate + beta-D-glucose 6-phosphate(2-)  (intracellular)
   Genes: MA_RS18600 [MA3562] or pfkC [MA3563]

35. Polyphosphate:D-glucose 6-phosphotransferase, EC 2.7.1.63
   an oligophosphate + alpha-D-glucose <=> an oligophosphate + alpha-D-glucose 6-phosphate(2-)  (intracellular)
   Genes: MA_RS18600 [MA3562] or pfkC [MA3563]

36. ADP:D-glucose 6-phosphotransferase, EC 2.7.1.147
   H(+) + AMP + alpha-D-glucose 6-phosphate(2-) <=> ADP + alpha-D-glucose  (intracellular)
   Genes: MA_RS18600 [MA3562] or pfkC [MA3563]

37. ATP:alpha-D-glucose 6-phosphotransferase, EC 2.7.1.1, 2.7.1.2
   H(+) + alpha-D-glucose 6-phosphate(2-) + ADP <=> ATP + alpha-D-glucose  (intracellular)
   Genes: MA_RS18600 [MA3562] or pfkC [MA3563]

38. alpha-D-Glucose 6-phosphate phosphohydrolase, EC 3.1.3.9
   H2O + alpha-D-glucose 6-phosphate(2-) <=> phosphate + alpha-D-glucose  (intracellular)
   Genes: MA_RS18600 [MA3562] or pfkC [MA3563]

39. D-glucose 1-epimerase, EC 5.1.3.3
   beta-D-glucose <=> alpha-D-glucose  (intracellular)

40. ADP:D-fructose-6-phosphate 1-phosphotransferase, EC 2.7.1.146
   H(+) + AMP + D-fructofuranose 1,6-bisphosphate(4-) <=> ADP + beta-D-fructofuranose 6-phosphate(2-)  (intracellular)
   Genes: MA_RS18600 [MA3562] or pfkC [MA3563] or glpX [MA1152] or MetaCyc_GI2O_3605_MONOMER or MetaCyc_GI2O_3606_MONOMER

41. ATP:D-fructose-6-phosphate 1-phosphotransferase, EC 2.7.1.11
   H(+) + D-fructofuranose 1,6-bisphosphate(4-) + ADP <=> ATP + beta-D-fructofuranose 6-phosphate(2-)  (intracellular)
   Genes: glpX [MA1152] or MA_RS18600 [MA3562] or pfkC [MA3563]